A KEGG organism pathway
Organism: Staphylococcus aureus subsp. aureus LGA251 (MRSA) (Prokaryotes > Bacteria > Bacilli > Staphylococcus)
Genes are placed on KEGG's reference pathway by orthology. The organism may not use every step.

[Reaction sequence 1]
1) beta-D-Glucose 6-phosphate => D-Glucono-1,5-lactone 6-phosphate. beta-D-Glucose 6-phosphate + NADP+ <=> D-Glucono-1,5-lactone 6-phosphate + NADPH + H+ (R02736, EC 1.1.1.363, 1.1.1.49). Catalysed by glucose-6-phosphate 1-dehydrogenase: zwf (SARLGA251_14130). Alternatively: beta-D-Glucose 6-phosphate + NAD+ <=> D-Glucono-1,5-lactone 6-phosphate + NADH + H+ (R10907, EC 1.1.1.363). Catalysed by glucose-6-phosphate 1-dehydrogenase: zwf.
2) D-Glucono-1,5-lactone 6-phosphate => 6-Phospho-D-gluconate. D-Glucono-1,5-lactone 6-phosphate + H2O <=> 6-Phospho-D-gluconate (R02035, EC 3.1.1.31). Catalysed by 6-phosphogluconolactonase: SARLGA251_18060.
3) 6-Phospho-D-gluconate => D-Ribulose 5-phosphate. 6-Phospho-D-gluconate + NADP+ <=> D-Ribulose 5-phosphate + CO2 + NADPH + H+ (R01528, EC 1.1.1.44). Catalysed by 6-phosphogluconate dehydrogenase: gnd (SARLGA251_14180). Alternatively: 6-Phospho-D-gluconate + NAD+ <=> D-Ribulose 5-phosphate + CO2 + NADH + H+ (R10221, EC 1.1.1.343). Catalysed by 6-phosphogluconate dehydrogenase: gnd.
4) D-Ribulose 5-phosphate <=> D-Xylulose 5-phosphate (R01529, EC 5.1.3.1). Catalysed by ribulose-phosphate 3-epimerase: SARLGA251_11330.
5) From the product of step 3: D-Ribulose 5-phosphate <=> D-Ribose 5-phosphate. D-Ribose 5-phosphate <=> D-Ribulose 5-phosphate (R01056, EC 5.3.1.6). Catalysed by ribose 5-phosphate isomerase A: SARLGA251_21190.
6) D-Ribose 5-phosphate + D-Xylulose 5-phosphate <=> Sedoheptulose 7-phosphate + D-Glyceraldehyde 3-phosphate. Sedoheptulose 7-phosphate + D-Glyceraldehyde 3-phosphate <=> D-Ribose 5-phosphate + D-Xylulose 5-phosphate (R01641, EC 2.2.1.1). Catalysed by transketolase: SARLGA251_12510.
7) Sedoheptulose 7-phosphate + D-Glyceraldehyde 3-phosphate <=> D-Erythrose 4-phosphate + D-Fructose 6-phosphate (R08575, EC 2.2.1.2). Catalysed by transaldolase: SARLGA251_16680.
8) D-Erythrose 4-phosphate + D-Xylulose 5-phosphate <=> D-Fructose 6-phosphate + D-Glyceraldehyde 3-phosphate. D-Fructose 6-phosphate + D-Glyceraldehyde 3-phosphate <=> D-Erythrose 4-phosphate + D-Xylulose 5-phosphate (R01067, EC 2.2.1.1). Catalysed by transketolase: SARLGA251_12510.
9) D-Fructose 6-phosphate <=> alpha-D-Glucose 6-phosphate. alpha-D-Glucose 6-phosphate <=> D-Fructose 6-phosphate (R13199, EC 5.3.1.9). Catalysed by glucose-6-phosphate isomerase: SARLGA251_08800.
10) alpha-D-Glucose 6-phosphate <=> beta-D-Glucose 6-phosphate (R02739, EC 5.3.1.9). Catalysed by glucose-6-phosphate isomerase: SARLGA251_08800.

[Reaction sequence 2]
1) alpha-D-Glucose => alpha-D-Glucose 6-phosphate. ATP + alpha-D-Glucose <=> ADP + alpha-D-Glucose 6-phosphate (R01786, EC 2.7.1.2). Catalysed by glucokinase: glkA (SARLGA251_14530).
2) alpha-D-Glucose 6-phosphate <=> D-Fructose 6-phosphate. Reaction R13199 (SARLGA251_08800), as in step 9 of reaction sequence 1.
3) D-Fructose 6-phosphate => D-Fructose 1,6-bisphosphate. ATP + D-Fructose 6-phosphate <=> ADP + D-Fructose 1,6-bisphosphate (R00756, EC 2.7.1.11). Catalysed by 6-phosphofructokinase 1: pfkA (SARLGA251_15900).
4) D-Fructose 1,6-bisphosphate <=> Glycerone phosphate + D-Glyceraldehyde 3-phosphate (R01068, EC 4.1.2.13). Catalysed by fructose-bisphosphate aldolase, class I: fda (SARLGA251_23790); fructose-bisphosphate aldolase, class II: SARLGA251_19260.
5) Glycerone phosphate <=> D-Glyceraldehyde 3-phosphate. D-Glyceraldehyde 3-phosphate <=> Glycerone phosphate (R01015, EC 5.3.1.1). Catalysed by triosephosphate isomerase (TIM): tpiA (SARLGA251_07080).
6) D-Glyceraldehyde 3-phosphate <=> 3-Phospho-D-glyceroyl phosphate. D-Glyceraldehyde 3-phosphate + Orthophosphate + NAD+ <=> 3-Phospho-D-glyceroyl phosphate + NADH + H+ (R01061, EC 1.2.1.12, 1.2.1.59). Catalysed by glyceraldehyde 3-phosphate dehydrogenase (phosphorylating): gap1 (SARLGA251_07060); glyceraldehyde-3-phosphate dehydrogenase (NAD(P)+) (phosphorylating): gap2 (SARLGA251_15790). Alternatively: D-Glyceraldehyde 3-phosphate + Orthophosphate + NADP+ <=> 3-Phospho-D-glyceroyl phosphate + NADPH + H+ (R01063, EC 1.2.1.59). Catalysed by glyceraldehyde-3-phosphate dehydrogenase (NAD(P)+) (phosphorylating): gap2.
7) 3-Phospho-D-glyceroyl phosphate <=> 3-Phospho-D-glycerate. ATP + 3-Phospho-D-glycerate <=> ADP + 3-Phospho-D-glyceroyl phosphate (R01512, EC 2.7.2.3). Catalysed by phosphoglycerate kinase: pgk (SARLGA251_07070).
8) 3-Phospho-D-glycerate <=> 2-Phospho-D-glycerate. 2-Phospho-D-glycerate <=> 3-Phospho-D-glycerate (R01518, EC 5.4.2.11, 5.4.2.12). Catalysed by 2,3-bisphosphoglycerate-dependent phosphoglycerate mutase: SARLGA251_03370, SARLGA251_21980; 2,3-bisphosphoglycerate-independent phosphoglycerate mutase: pgm (SARLGA251_07090).
9) 2-Phospho-D-glycerate <=> Phosphoenolpyruvate. 2-Phospho-D-glycerate <=> Phosphoenolpyruvate + H2O (R00658, EC 4.2.1.11). Catalysed by enolase 1/2/3: eno (SARLGA251_07100).
10) Phosphoenolpyruvate => Pyruvate. ATP + Pyruvate <=> ADP + Phosphoenolpyruvate (R00200, EC 2.7.1.40). Catalysed by pyruvate kinase: pyk (SARLGA251_15890).

[Reaction sequence 3]
1) Acetyl-CoA + Oxaloacetate <=> Citrate. Citrate + CoA <=> Acetyl-CoA + H2O + Oxaloacetate (R00351, EC 2.3.3.5). Catalysed by 2-methylcitrate synthase: citZ (SARLGA251_15870).
2) Citrate => Isocitrate. Citrate <=> cis-Aconitate + H2O (R01325, EC 4.2.1.3). Catalysed by aconitate hydratase A / 2-methylisocitrate dehydratase: citB (SARLGA251_12580). Then: Isocitrate <=> cis-Aconitate + H2O (R01900, EC 4.2.1.3). Catalysed by aconitate hydratase A / 2-methylisocitrate dehydratase: citB. Alternatively: Citrate <=> Isocitrate (R01324, EC 4.2.1.3). Catalysed by aconitate hydratase A / 2-methylisocitrate dehydratase: citB.
3) Isocitrate => 2-Oxoglutarate. Isocitrate + NADP+ <=> Oxalosuccinate + NADPH + H+ (R01899, EC 1.1.1.42). Catalysed by isocitrate dehydrogenase: citC (SARLGA251_15860). Then: Oxalosuccinate <=> 2-Oxoglutarate + CO2 (R00268, EC 1.1.1.42). Catalysed by isocitrate dehydrogenase: citC. Alternatively: Isocitrate + NADP+ <=> 2-Oxoglutarate + CO2 + NADPH + H+ (R00267, EC 1.1.1.42). Catalysed by isocitrate dehydrogenase: citC.
4) 2-Oxoglutarate + Enzyme N6-(lipoyl)lysine => [Dihydrolipoyllysine-residue succinyltransferase] S-succinyldihydrolipoyllysine. 2-Oxoglutarate + Thiamin diphosphate <=> 3-Carboxy-1-hydroxypropyl-ThPP + CO2 (R00621, EC 1.2.4.2). Catalysed by 2-oxoglutarate dehydrogenase E1 component: odhA (SARLGA251_13300). Then: 3-Carboxy-1-hydroxypropyl-ThPP + Enzyme N6-(lipoyl)lysine <=> [Dihydrolipoyllysine-residue succinyltransferase] S-succinyldihydrolipoyllysine + Thiamin diphosphate (R03316, EC 1.2.4.2). Catalysed by 2-oxoglutarate dehydrogenase E1 component: odhA. Alternatively: 2-Oxoglutarate + Enzyme N6-(lipoyl)lysine <=> [Dihydrolipoyllysine-residue succinyltransferase] S-succinyldihydrolipoyllysine + CO2 (R01700, EC 1.2.4.2). Catalysed by 2-oxoglutarate dehydrogenase E1 component: odhA.
5) [Dihydrolipoyllysine-residue succinyltransferase] S-succinyldihydrolipoyllysine => Succinyl-CoA + Enzyme N6-(dihydrolipoyl)lysine. Succinyl-CoA + Enzyme N6-(dihydrolipoyl)lysine <=> CoA + [Dihydrolipoyllysine-residue succinyltransferase] S-succinyldihydrolipoyllysine (R02570, EC 2.3.1.61). Catalysed by 2-oxoglutarate dehydrogenase E2 component (dihydrolipoamide succinyltransferase): odhB (SARLGA251_13290).
6) Enzyme N6-(dihydrolipoyl)lysine => Enzyme N6-(lipoyl)lysine. Enzyme N6-(dihydrolipoyl)lysine + NAD+ <=> Enzyme N6-(lipoyl)lysine + NADH + H+ (R07618, EC 1.8.1.4). Catalysed by dihydrolipoyl dehydrogenase: pdhD (SARLGA251_10090), bfmBC (SARLGA251_14250).
Alternative to steps 4-5: 2-Oxoglutarate <=> Succinyl-CoA. 2 Reduced ferredoxin + Succinyl-CoA + CO2 + 2 H+ <=> 2 Oxidized ferredoxin + 2-Oxoglutarate + CoA (R01197, EC 1.2.7.11, 1.2.7.3). Catalysed by 2-oxoglutarate/2-oxoacid ferredoxin oxidoreductase subunit alpha: SARLGA251_12000; 2-oxoglutarate/2-oxoacid ferredoxin oxidoreductase subunit beta: SARLGA251_12010.
7) Succinyl-CoA <=> Succinate. ATP + Succinate + CoA <=> ADP + Orthophosphate + Succinyl-CoA (R00405, EC 6.2.1.5). Catalysed by succinyl-CoA synthetase alpha subunit: SARLGA251_11570; succinyl-CoA synthetase beta subunit: SARLGA251_11560.
8) Succinate <=> Fumarate. Quinone + Succinate <=> Hydroquinone + Fumarate (R02164, EC 1.3.5.1). Catalysed by succinate dehydrogenase flavoprotein subunit: sdhA (SARLGA251_10600); succinate dehydrogenase iron-sulfur subunit: sdhB (SARLGA251_10610); succinate dehydrogenase cytochrome b subunit: sdhC (SARLGA251_10590).
9) Fumarate <=> (S)-Malate. (S)-Malate <=> Fumarate + H2O (R01082, EC 4.2.1.2). Catalysed by fumarate hydratase, class II: citG (SARLGA251_17340).
10) (S)-Malate => Oxaloacetate. (S)-Malate + Quinone <=> Oxaloacetate + Hydroquinone (R00361, EC 1.1.5.4). Catalysed by malate dehydrogenase (quinone): mqo1 (SARLGA251_21510), mqo2 (SARLGA251_23800).

[Reaction sequence 4]
1) D-Ribulose 5-phosphate + Formaldehyde <=> D-arabino-Hex-3-ulose 6-phosphate (R05338, EC 4.1.2.43). Catalysed by 3-hexulose-6-phosphate synthase: SARLGA251_05060.
2) D-arabino-Hex-3-ulose 6-phosphate <=> D-Fructose 6-phosphate (R05339, EC 5.3.1.27). Catalysed by 6-phospho-3-hexuloisomerase: SARLGA251_05070.
3) D-Fructose 6-phosphate => D-Fructose 1,6-bisphosphate. Reaction R00756 (pfkA), as in step 3 of reaction sequence 2.
4) D-Fructose 1,6-bisphosphate <=> D-Glyceraldehyde 3-phosphate. Reaction R01068 (fda, SARLGA251_19260), as in step 4 of reaction sequence 2.

[Reaction sequence 5]
1) Glycine + Lipoylprotein <=> [Protein]-S8-aminomethyldihydrolipoyllysine + CO2 (R03425, EC 1.4.4.2). Catalysed by glycine cleavage system P protein (glycine dehydrogenase) subunit 1: SARLGA251_14420; glycine cleavage system P protein (glycine dehydrogenase) subunit 2: SARLGA251_14410.
2) [Protein]-S8-aminomethyldihydrolipoyllysine + Tetrahydrofolate <=> Dihydrolipoylprotein + 5,10-Methylenetetrahydrofolate + Ammonia (R04125, EC 2.1.2.10). Catalysed by glycine cleavage system T protein (aminomethyltransferase): gcvT (SARLGA251_14430).
3) Dihydrolipoylprotein => Lipoylprotein. Dihydrolipoylprotein + NAD+ <=> Lipoylprotein + NADH + H+ (R03815, EC 1.8.1.4). Catalysed by dihydrolipoyl dehydrogenase: pdhD, bfmBC.
4) From the substrate of step 2: Glycine + Tetrahydrofolate => Ammonia + 5,10-Methylenetetrahydrofolate. Glycine + Tetrahydrofolate + NAD+ <=> 5,10-Methylenetetrahydrofolate + Ammonia + CO2 + NADH + H+ (R01221, EC 1.4.1.27). Catalysed by glycine cleavage system P protein (glycine dehydrogenase) subunit 1: SARLGA251_14420; glycine cleavage system P protein (glycine dehydrogenase) subunit 2: SARLGA251_14410; dihydrolipoyl dehydrogenase: pdhD, bfmBC; glycine cleavage system T protein (aminomethyltransferase): gcvT; glycine cleavage system H protein: gcvH (SARLGA251_07390).

[Reaction sequence 6]
1) L-Serine => O-Acetyl-L-serine. L-Serine + Acetyl-CoA <=> O-Acetyl-L-serine + CoA (R00586, EC 2.3.1.30). Catalysed by serine O-acetyltransferase: cysE (SARLGA251_04640).
2) O-Acetyl-L-serine + Hydrogen sulfide => L-Cysteine. O-Acetyl-L-serine + Hydrogen sulfide <=> L-Cysteine + Acetate (R00897, EC 2.5.1.47). Catalysed by cysteine synthase: SARLGA251_04470.

[Reaction sequence 7]
1) Acetyl-CoA <=> Acetyl phosphate. Acetyl-CoA + Orthophosphate <=> CoA + Acetyl phosphate (R00230, EC 2.3.1.8). Catalysed by phosphate acetyltransferase: pta (SARLGA251_05230).
2) Acetyl phosphate <=> Acetate. ATP + Acetate <=> ADP + Acetyl phosphate (R00315, EC 2.7.2.1). Catalysed by acetate kinase: ackA (SARLGA251_16020).

[Further reactions]
Acetyl-CoA => Malonyl-CoA. ATP + Acetyl-CoA + HCO3- <=> ADP + Orthophosphate + Malonyl-CoA (R00742, EC 6.4.1.2). Catalysed by acetyl-CoA carboxylase, biotin carboxylase subunit: accC (SARLGA251_14330), SARLGA251_15090; acetyl-CoA carboxylase carboxyl transferase subunit alpha: accA (SARLGA251_15910); acetyl-CoA carboxylase carboxyl transferase subunit beta: accD (SARLGA251_15920); acetyl-CoA carboxylase biotin carboxyl carrier protein: accB (SARLGA251_14340), SARLGA251_15100.
(S)-3-Hydroxybutanoyl-CoA <=> Acetoacetyl-CoA. (S)-3-Hydroxybutanoyl-CoA + NAD+ <=> Acetoacetyl-CoA + NADH + H+ (R01975, EC 1.1.1.35). Catalysed by 3-hydroxyacyl-CoA dehydrogenase: fadB (SARLGA251_01960).
Acetoacetyl-CoA <=> Acetyl-CoA. 2 Acetyl-CoA <=> CoA + Acetoacetyl-CoA (R00238, EC 2.3.1.9). Catalysed by acetyl-CoA C-acetyltransferase: thl (SARLGA251_03160), SARLGA251_05110.
Acetyl-CoA <=> Pyruvate. 2 Reduced ferredoxin + Acetyl-CoA + CO2 + 2 H+ <=> 2 Oxidized ferredoxin + Pyruvate + CoA (R01196, EC 1.2.7.11). Catalysed by 2-oxoglutarate/2-oxoacid ferredoxin oxidoreductase subunit alpha: SARLGA251_12000; 2-oxoglutarate/2-oxoacid ferredoxin oxidoreductase subunit beta: SARLGA251_12010.
D-Erythrose 4-phosphate + Glycerone phosphate => Sedoheptulose 1,7-bisphosphate. Sedoheptulose 1,7-bisphosphate <=> Glycerone phosphate + D-Erythrose 4-phosphate (R01829, EC 4.1.2.13). Catalysed by fructose-bisphosphate aldolase, class I: fda; fructose-bisphosphate aldolase, class II: SARLGA251_19260.
Pyruvate => Oxaloacetate. ATP + Pyruvate + HCO3- <=> ADP + Orthophosphate + Oxaloacetate (R00344, EC 6.4.1.1). Catalysed by pyruvate carboxylase: SARLGA251_10270.
Hydrogen peroxide => Oxygen. 2 Hydrogen peroxide <=> Oxygen + 2 H2O (R00009, EC 1.11.1.6). Catalysed by catalase: katA (SARLGA251_12430).
Glycine => L-Serine. 5,10-Methylenetetrahydrofolate + Glycine + H2O <=> Tetrahydrofolate + L-Serine (R00945, EC 2.1.2.1). Catalysed by glycine hydroxymethyltransferase: glyA (SARLGA251_19140).
(S)-Malate <=> Pyruvate. (S)-Malate + NAD+ <=> Pyruvate + CO2 + NADH + H+ (R00214, EC 1.1.1.38). Catalysed by malate dehydrogenase (oxaloacetate-decarboxylating): SARLGA251_15930.
Acetate => Acetyl-CoA. ATP + Acetate + CoA <=> AMP + Diphosphate + Acetyl-CoA (R00235, EC 6.2.1.1). Catalysed by acetyl-CoA synthetase: acsA (SARLGA251_16230), SARLGA251_23810.
Formate + Tetrahydrofolate => 10-Formyltetrahydrofolate. Tetrahydrofolate + Formate + ATP <=> ADP + Orthophosphate + 10-Formyltetrahydrofolate (R00943, EC 6.3.4.3). Catalysed by formate--tetrahydrofolate ligase: fhs (SARLGA251_16220).
10-Formyltetrahydrofolate => 5,10-Methenyltetrahydrofolate. 5,10-Methenyltetrahydrofolate + H2O <=> 10-Formyltetrahydrofolate + H+ (R01655, EC 3.5.4.9). Catalysed by methylenetetrahydrofolate dehydrogenase (NADP+) / methenyltetrahydrofolate cyclohydrolase: folD (SARLGA251_09770).
5,10-Methenyltetrahydrofolate => 5,10-Methylenetetrahydrofolate. 5,10-Methylenetetrahydrofolate + NADP+ <=> 5,10-Methenyltetrahydrofolate + NADPH (R01220, EC 1.5.1.5). Catalysed by methylenetetrahydrofolate dehydrogenase (NADP+) / methenyltetrahydrofolate cyclohydrolase: folD.
Oxaloacetate => Phosphoenolpyruvate. ATP + Oxaloacetate <=> ADP + Phosphoenolpyruvate + CO2 (R00341, EC 4.1.1.49). Catalysed by phosphoenolpyruvate carboxykinase (ATP): pckA (SARLGA251_16750).
3-Phospho-D-glycerate => 3-Phosphonooxypyruvate. 3-Phospho-D-glycerate + NAD+ <=> 3-Phosphonooxypyruvate + NADH + H+ (R01513, EC 1.1.1.95). Catalysed by D-3-phosphoglycerate dehydrogenase / 2-oxoglutarate reductase: SARLGA251_16140.
D-Ribose 5-phosphate <=> 5-Phospho-alpha-D-ribose 1-diphosphate. ATP + D-Ribose 5-phosphate <=> AMP + 5-Phospho-alpha-D-ribose 1-diphosphate (R01049, EC 2.7.6.1). Catalysed by ribose-phosphate pyrophosphokinase: prs (SARLGA251_04340).
(Z)-But-2-ene-1,2,3-tricarboxylate <=> (2S,3R)-3-Hydroxybutane-1,2,3-tricarboxylate. (2S,3R)-3-Hydroxybutane-1,2,3-tricarboxylate <=> (Z)-But-2-ene-1,2,3-tricarboxylate + H2O (R04425, EC 4.2.1.99). Catalysed by aconitate hydratase A / 2-methylisocitrate dehydratase: citB.
Pyruvate => Acetyl-CoA. Pyruvate + CoA + NAD+ <=> Acetyl-CoA + CO2 + NADH + H+ (R00209, EC 1.2.1.104). Catalysed by pyruvate dehydrogenase E1 component subunit alpha: pdhA (SARLGA251_10060); pyruvate dehydrogenase E1 component subunit beta: pdhB (SARLGA251_10070); dihydrolipoyl dehydrogenase: pdhD, bfmBC; pyruvate dehydrogenase E2 component (dihydrolipoyllysine-residue acetyltransferase): pdhC (SARLGA251_10080).
2-Oxoglutarate => Succinyl-CoA. 2-Oxoglutarate + CoA + NAD+ <=> Succinyl-CoA + CO2 + NADH + H+ (R08549, EC 1.2.1.105). Catalysed by 2-oxoglutarate dehydrogenase E1 component: odhA; dihydrolipoyl dehydrogenase: pdhD, bfmBC; 2-oxoglutarate dehydrogenase E2 component (dihydrolipoamide succinyltransferase): odhB.
alpha-D-Glucose 6-phosphate <=> beta-D-Fructose 6-phosphate (R02740, EC 5.3.1.9). Catalysed by glucose-6-phosphate isomerase: SARLGA251_08800.
L-Serine => Ammonia + Pyruvate. L-Serine <=> Pyruvate + Ammonia (R00220, EC 4.3.1.17, 4.3.1.19). Catalysed by L-serine dehydratase: SARLGA251_23050, SARLGA251_23060; threonine dehydratase: tdcB (SARLGA251_13530), ilvA (SARLGA251_18640).
Ammonia => Carbamoyl phosphate. ATP + Ammonia + HCO3- <=> ADP + Carbamoyl phosphate + H2O (R00150, EC 2.7.2.2). Catalysed by carbamate kinase: SARLGA251_10790, arcC (SARLGA251_24040).
Formate => CO2. Formate + NAD+ <=> H+ + CO2 + NADH (R00519, EC 1.17.1.9). Catalysed by formate dehydrogenase major subunit: SARLGA251_20920.
D-Gluconic acid => 6-Phospho-D-gluconate. ATP + D-Gluconic acid <=> ADP + 6-Phospho-D-gluconate (R01737, EC 2.7.1.12). Catalysed by gluconokinase: gntK (SARLGA251_22790).

This pathway is Carbon metabolism - Staphylococcus aureus subsp. aureus LGA251 (MRSA).
KEGG pathway suf01200
Class: Pathway map

[Modules complete in this genome]
Cysteine biosynthesis, serine => cysteine (M00021)
Formaldehyde assimilation, ribulose monophosphate pathway (M00345)
Citrate cycle, first carbon oxidation, oxaloacetate => 2-oxoglutarate (M00010)
Citrate cycle, second carbon oxidation, 2-oxoglutarate => oxaloacetate (M00011)
Glycolysis, core module involving three-carbon compounds (M00002)
Pentose phosphate pathway (Pentose phosphate cycle) (M00004)
PRPP biosynthesis, ribose-5P => PRPP (M00005)
Pentose phosphate pathway, oxidative phase, glucose-6P => ribulose-5P (M00006)
Glycolysis (Embden-Meyerhof pathway), glucose => pyruvate (M00001)
Pentose phosphate pathway, non-oxidative phase, fructose-6P => ribose-5P (M00007)
Citrate cycle (TCA cycle, Krebs cycle) (M00009)
Glycine cleavage system (M00621)
Phosphate acetyltransferase-acetate kinase pathway, acetyl-CoA => acetate (M00579)
Pentose phosphate pathway, archaea, fructose-6P => ribose-5P (M00580)
Pyruvate oxidation, pyruvate => acetyl-CoA (M00307)
